A KEGG organism pathway
Organism: Acinetobacter sp. ESL0695
Projected from a reference pathway through KEGG orthologs, so not all of it need apply to this organism.
Only part of this genome's gene assignments is listed here.

Reactions:
* gamma-L-Glutamyl-L-cysteine => Glutathione. ATP + gamma-L-Glutamyl-L-cysteine + Glycine <=> ADP + Orthophosphate + Glutathione (R00497, EC 6.3.2.3). Catalysed by glutathione synthase: gshB (OZX61_00735).
* NADP+ => NADPH. Isocitrate + NADP+ <=> 2-Oxoglutarate + CO2 + NADPH + H+ (R00267, EC 1.1.1.42). Catalysed by isocitrate dehydrogenase: icd (OZX61_03645).

The pathway described above: Glutathione metabolism - Acinetobacter sp. ESL0695
KEGG pathway aces00480
Class: Metabolism > Metabolism of other amino acids
